Fatty acid degradation in Chlorobium phaeobacteroides (strain DSM 266)
Subsystem of Path2Models BMID000000140762, a genome-scale metabolic model of Chlorobium phaeobacteroides (strain DSM 266). It holds 3 reactions and 5 genes.
The model assigns no subsystems; reactions are grouped by the KEGG pathway of their KEGG reaction, so a group may be only a fragment of its pathway. Arrows are two-way because the pipeline did not curate directions.

reaction | equation | compartment | EC | gene rule | PMID
MNXR2003_i: Palmitate:CoA ligase (AMP-forming) | diphosphate(3-) + AMP + palmitoyl-CoA ⇌ palmitate + CoA + ATP | intracellular | 6.2.1.12, 6.2.1.3 | Cpha266_1519 or Cpha266_2588 | -
MNXR5765_i: primary_alcohol:NAD+ oxidoreductase | H(+) + NADH(2-) + aldehyde ⇌ NAD(+) + a primary alcohol | intracellular | 1.1.1.1, 1.1.1.71 | MetaCyc_GHX4_1019_MONOMER | -
MNXR5569_i: Aldehyde:NAD+ oxidoreductase | H2O + aldehyde + NAD(+) ⇌ 2 H(+) + NADH(2-) + fatty acid anion | intracellular | 1.2.1.3, 1.2.1.5 | MetaCyc_GHX4_2110_MONOMER or MetaCyc_GHX4_2199_MONOMER | -

Genes: Cpha266_1519, Cpha266_2588, MetaCyc_GHX4_1019_MONOMER, MetaCyc_GHX4_2110_MONOMER, MetaCyc_GHX4_2199_MONOMER